Ubiquinone and other terpenoid-quinone biosynthesis in Paenibacillus mucilaginosus K02
Subsystem of Path2Models BMID000000142452, a genome-scale metabolic model of Paenibacillus mucilaginosus K02. It holds 11 reactions and 8 genes.
The model assigns no subsystems; reactions are grouped by the KEGG pathway of their KEGG reaction, so a group may be only a fragment of its pathway. Arrows are two-way because the pipeline did not curate directions.

1. 4-hydroxy-3-polyprenylbenzoate carboxy-lyase (MNXR59754_i), EC 4.1.1.-
   H(+) + 4-Hydroxy-3-polyprenylbenzoate <=> CO(2) + 2-Polyprenylphenol  (intracellular)
   Genes: B2K_15340 or B2K_23285

2. 3-octaprenyl-4-hydroxybenzoate carboxy-lyase (MNXR3978_i), EC 4.1.1.-
   H(+) + 4-hydroxy-3-octaprenylbenzoate <=> CO(2) + 2-octaprenylphenol  (intracellular)
   Genes: B2K_15340 or B2K_23285

3. R06859 (MNXR60302_i), EC 2.1.1.163
   H(+) + Phylloquinone + S-adenosyl-L-homocysteine <=> S-adenosyl-L-methionine + demethylphylloquinone  (intracellular)
   Genes: B2K_15330

4. S-adenosyl-L-methione:demethylmenaquinone methyltransferase (MNXR59755_i), EC 2.1.1.163
   H(+) + S-adenosyl-L-homocysteine + Menaquinone <=> S-adenosyl-L-methionine + 2-Demethylmenaquinone  (intracellular)
   Genes: B2K_15330

5. R08774 (MNXR60917_i), EC 2.1.1.201
   S-adenosyl-L-homocysteine + 2-Polyprenyl-3-methyl-6-methoxy-1,4-benzoquinone <=> S-adenosyl-L-methionine + 2-Polyprenyl-6-methoxy-1,4-benzoquinone  (intracellular)
   Genes: B2K_15330

6. methyltransferase (MNXR56039_i), EC 2.1.1.163, 2.1.1.201
   H(+) + S-adenosyl-L-homocysteine + 2-Octaprenyl-3-methyl-6-methoxy-1,4-benzoquinone <=> S-adenosyl-L-methionine + 6-methoxy-2-octaprenyl-1,4-benzoquinone  (intracellular)
   Genes: B2K_15330

7. NADH:menaquinone oxidoreductase (MNXR59431_i), EC 1.6.5.2
   H(+) + NADH(2-) + Menaquinone <=> NAD(+) + Menaquinol  (intracellular)
   Genes: B2K_19710 or B2K_22075

8. NADH:phylloquinone oxidoreductase (MNXR56398_i), EC 1.6.5.2
   H(+) + NADH(2-) + Phylloquinone <=> phyllohydroquinone + NAD(+)  (intracellular)
   Genes: B2K_19710 or B2K_22075

9. L-tyrosine:2-oxoglutarate aminotransferase (MNXR32524_i), EC 2.6.1.1, 2.6.1.5, 2.6.1.57, 2.6.1.9
   2-oxoglutarate + L-tyrosine zwitterion <=> 3-(4-hydroxyphenyl)pyruvate + L-glutamate  (intracellular)
   Genes: B2K_15410 or B2K_34970

10. Polyisopentenylpyrolinate:4-hydroxybenzoate nonaprenyltransferase (MNXR59756_i), EC 2.5.1.-, 2.5.1.39
   H(+) + diphosphate(3-) + 4-Hydroxy-3-polyprenylbenzoate <=> 4-hydroxybenzoate + all-trans-Polyprenyl diphosphate  (intracellular)
   Genes: B2K_15335

11. all-trans-octaprenyl-diphosphate:4-hydroxybenzoate 3-octaprenyltransferase (MNXR55621_i), EC 2.5.1.-, 2.5.1.39
   4-hydroxybenzoate + all-trans-Octaprenyl diphosphate <=> diphosphate(3-) + 4-hydroxy-3-octaprenylbenzoate  (intracellular)
   Genes: B2K_15335